m9-EX_sbt__D_e:10.0-EX_arg__L_e:10.0Context_Model (extrevaro/e-merlin): Transport, Outer Membrane Porin (part 2 of 2)
Organism: Escherichia coli str. K-12 substr. MG1655
270 reactions and 7 genes.
The model file names no subsystems; reactions are grouped by the subsystem or pathway that their identifiers have in BiGG, VMH, KEGG or MetaCyc, so a group may be only a fragment of its pathway.

- Glycerol 3-phosphate [extracellular space] ⇌ Glycerol 3-phosphate [periplasm]. Glycerol-3-phosphate transport via diffusion (extracellular to periplasm), encoded by phoE [b0241] or ompF [b0929] or ompN [b1377] or ompC [b2215].
- (R)-Glycerate [extracellular space] ⇌ (R)-Glycerate [periplasm]. D-glycerate transport via diffusion (extracellular to periplasm), encoded by phoE [b0241] or ompF [b0929] or ompN [b1377] or ompC [b2215].
- GTP C10H12N5O14P3 [extracellular space] ⇌ GTP C10H12N5O14P3 [periplasm]. GTP transport via diffusion (extracellular to periplasm), encoded by phoE [b0241] or ompF [b0929] or ompN [b1377] or ompC [b2215].
- Hydrogen peroxide [extracellular space] ⇌ Hydrogen peroxide [periplasm]. Hydrogen peroxide transport via diffusion (external), encoded by phoE [b0241] or ompF [b0929] or ompN [b1377] or ompC [b2215].
- H2O [extracellular space] ⇌ H2O [periplasm]. H2O transport via diffusion (extracellular to periplasm), encoded by phoE [b0241] or ompF [b0929] or ompA [b0957] or ompG [b1319] or ompN [b1377] or ompC [b2215] or ompL [b3875] (can also be spontaneous).
- Glycolate C2H3O3 [extracellular space] ⇌ Glycolate C2H3O3 [periplasm]. Glycolate transport via diffusion (extracellular to periplasm), encoded by phoE [b0241] or ompF [b0929] or ompN [b1377] or ompC [b2215].
- Glycerol [extracellular space] ⇌ Glycerol [periplasm]. Glycerol transport via diffusion (extracellular to periplasm), encoded by phoE [b0241] or ompF [b0929] or ompN [b1377] or ompC [b2215].
- Hydrogen sulfide [extracellular space] ⇌ Hydrogen sulfide [periplasm]. H2s transport via diffusion (extracellular to periplasm), encoded by phoE [b0241] or ompF [b0929] or ompN [b1377] or ompC [b2215].
- Hydrogen [extracellular space] ⇌ Hydrogen [periplasm]. Hydrogen transport via diffusion (extracellular to periplasm), encoded by phoE [b0241] or ompF [b0929] or ompN [b1377] or ompC [b2215].
- 3-hydroxycinnamic acid [extracellular space] ⇌ 3-hydroxycinnamic acid [periplasm]. 3-hydroxycinnamic acid transport via diffusion (extracellular to periplasm), encoded by phoE [b0241] or ompF [b0929] or ompN [b1377] or ompC [b2215].
- Glycine [extracellular space] ⇌ Glycine [periplasm]. Glycine transport via diffusion (extracellular to periplasm), encoded by phoE [b0241] or ompF [b0929] or ompN [b1377] or ompC [b2215].
- GMP C10H12N5O8P [extracellular space] ⇌ GMP C10H12N5O8P [periplasm]. GMP transport via diffusion (extracellular to periplasm), encoded by phoE [b0241] or ompF [b0929] or ompN [b1377] or ompC [b2215].
- Mercury charged 2 Hg [extracellular space] ⇌ Mercury charged 2 Hg [periplasm]. Mercury (Hg+2) transport via diffusion (extracellular to periplasm), encoded by phoE [b0241] or ompF [b0929] or ompN [b1377] or ompC [b2215].
- L-Histidine [extracellular space] ⇌ L-Histidine [periplasm]. L-histidine transport via diffusion (extracellular to periplasm), encoded by phoE [b0241] or ompF [b0929] or ompN [b1377] or ompC [b2215].
- L-Homoserine [extracellular space] ⇌ L-Homoserine [periplasm]. L-homoserine transport via diffusion (extracellular to periplasm), encoded by phoE [b0241] or ompF [b0929] or ompN [b1377] or ompC [b2215].
- Guanosine [extracellular space] ⇌ Guanosine [periplasm]. Guanosine transport via diffusion (extracellular to periplasm), encoded by phoE [b0241] or ompF [b0929] or ompN [b1377] or ompC [b2215].
- Oxidized glutathione [extracellular space] ⇌ Oxidized glutathione [periplasm]. Glutathione (ox) transport via diffusion (extracellular to periplasm), encoded by phoE [b0241] or ompF [b0929] or ompN [b1377] or ompC [b2215].
- 3-(3-hydroxy-phenyl)propionate [extracellular space] ⇌ 3-(3-hydroxy-phenyl)propionate [periplasm]. 3-(3-hydroxyphenyl)propionate transport via diffusion (extracellular to periplasm), encoded by phoE [b0241] or ompF [b0929] or ompN [b1377] or ompC [b2215].
- Reduced glutathione [extracellular space] ⇌ Reduced glutathione [periplasm]. Glutathione transport via diffusion (extracellular to periplasm), encoded by phoE [b0241] or ompF [b0929] or ompN [b1377] or ompC [b2215].
- Hexanoate (n-C6:0) [extracellular space] ⇌ Hexanoate (n-C6:0) [periplasm]. Hexanoate transport via diffusion (extracellular to periplasm), encoded by phoE [b0241] or ompF [b0929] or ompN [b1377] or ompC [b2215].
- Isethionic acid [extracellular space] ⇌ Isethionic acid [periplasm]. Isethionate transport via diffusion (extracellular to periplasm), encoded by phoE [b0241] or ompF [b0929] or ompN [b1377] or ompC [b2215].
- Hypoxanthine [extracellular space] ⇌ Hypoxanthine [periplasm]. Hypoxanthine transport via diffusion (extracellular to periplasm), encoded by phoE [b0241] or ompF [b0929] or ompN [b1377] or ompC [b2215].
- H+ [extracellular space] ⇌ H+ [periplasm]. Proton transport via diffusion (extracellular to periplasm), encoded by phoE [b0241] or ompF [b0929] or ompN [b1377] or ompC [b2215].
- Potassium [extracellular space] ⇌ Potassium [periplasm]. Potassium transport via diffusion (extracellular to periplasm), encoded by phoE [b0241] or ompF [b0929] or ompN [b1377] or ompC [b2215].
- L-Lactate [extracellular space] ⇌ L-Lactate [periplasm]. L-lactate transport via diffusion (extracellular to periplasm), encoded by phoE [b0241] or ompF [b0929] or ompN [b1377] or ompC [b2215].
- L-alanine-D-glutamate [extracellular space] ⇌ L-alanine-D-glutamate [periplasm]. L-alanyl-D-glutamate transport via diffusion (extracellular to periplasm), encoded by phoE [b0241] or ompF [b0929] or ompN [b1377] or ompC [b2215].
- L-Idonate [extracellular space] ⇌ L-Idonate [periplasm]. L-idonate transport via diffusion (extracellular to periplasm), encoded by phoE [b0241] or ompF [b0929] or ompN [b1377] or ompC [b2215].
- Lipoate [extracellular space] ⇌ Lipoate [periplasm]. Lipoate transport via diffusion (extracellular to periplasm), encoded by phoE [b0241] or ompF [b0929] or ompN [b1377] or ompC [b2215].
- L-alanine-L-glutamate [extracellular space] ⇌ L-alanine-L-glutamate [periplasm]. L-alanyl-L-glutamate transport via diffusion (extracellular to periplasm), encoded by phoE [b0241] or ompF [b0929] or ompN [b1377] or ompC [b2215].
- L-Isoleucine [extracellular space] ⇌ L-Isoleucine [periplasm]. L-isoleucine transport via diffusion (extracellular to periplasm), encoded by phoE [b0241] or ompF [b0929] or ompN [b1377] or ompC [b2215].
- IMP C10H11N4O8P [extracellular space] ⇌ IMP C10H11N4O8P [periplasm]. IMP transport via diffusion (extracellular to periplasm), encoded by phoE [b0241] or ompF [b0929] or ompN [b1377] or ompC [b2215].
- Indole [extracellular space] ⇌ Indole [periplasm]. Indole transport via diffusion (extracellular to periplasm), encoded by phoE [b0241] or ompF [b0929] or ompN [b1377] or ompC [b2215].
- Myo-Inositol [extracellular space] ⇌ Myo-Inositol [periplasm]. Inositol transport via diffusion (extracellular to periplasm), encoded by phoE [b0241] or ompF [b0929] or ompN [b1377] or ompC [b2215].
- Lactose C12H22O11 [extracellular space] ⇌ Lactose C12H22O11 [periplasm]. Lactose transport via diffusion (extracellular to periplasm), encoded by phoE [b0241] or ompF [b0929] or ompN [b1377] or ompC [b2215].
- L-Leucine [extracellular space] ⇌ L-Leucine [periplasm]. L-leucine transport via diffusion (extracellular to periplasm), encoded by phoE [b0241] or ompF [b0929] or ompN [b1377] or ompC [b2215].
- L-Lysine [extracellular space] ⇌ L-Lysine [periplasm]. L-lysine transport via diffusion (extracellular to periplasm), encoded by phoE [b0241] or ompF [b0929] or ompN [b1377] or ompC [b2215].
- L-Lyxose [extracellular space] ⇌ L-Lyxose [periplasm]. L-Lyxose transport via diffusion (extracellular to periplasm), encoded by phoE [b0241] or ompF [b0929] or ompN [b1377] or ompC [b2215].
- D-Malate [extracellular space] ⇌ D-Malate [periplasm]. D-Malate transport via diffusion (extracellular to periplasm), encoded by phoE [b0241] or ompF [b0929] or ompN [b1377] or ompC [b2215].
- Melibiose C12H22O11 [extracellular space] ⇌ Melibiose C12H22O11 [periplasm]. Melibiose transport via diffusion (extracellular to periplasm), encoded by phoE [b0241] or ompF [b0929] or ompN [b1377] or ompC [b2215].
- Methanol [extracellular space] ⇌ Methanol [periplasm]. Methanol transport via diffusion (extracellular to periplasm), encoded by phoE [b0241] or ompF [b0929] or ompN [b1377] or ompC [b2215].
- D-Methionine [extracellular space] ⇌ D-Methionine [periplasm]. D-methionine transport via diffusion (extracellular to periplasm), encoded by phoE [b0241] or ompF [b0929] or ompN [b1377] or ompC [b2215].
- L-Methionine Sulfoxide [extracellular space] ⇌ L-Methionine Sulfoxide [periplasm]. L-methionine S-oxide diffusion (extracellular), encoded by phoE [b0241] or ompF [b0929] or ompN [b1377] or ompC [b2215].
- L-Malate [extracellular space] ⇌ L-Malate [periplasm]. Malate transport via diffusion (extracellular to periplasm), encoded by phoE [b0241] or ompF [b0929] or ompN [b1377] or ompC [b2215].
- L-methionine-R-sulfoxide [extracellular space] ⇌ L-methionine-R-sulfoxide [periplasm]. L-methionine R-oxide diffusion (extracellular), encoded by phoE [b0241] or ompF [b0929] or ompN [b1377] or ompC [b2215].
- D-Mannose 6-phosphate [extracellular space] ⇌ D-Mannose 6-phosphate [periplasm]. Mannose 6-phosphate transport via diffusion (extracellular to periplasm), encoded by phoE [b0241] or ompF [b0929] or ompN [b1377] or ompC [b2215].
- 2(alpha-D-Mannosyl)-D-glycerate [extracellular space] ⇌ 2(alpha-D-Mannosyl)-D-glycerate [periplasm]. 2-O-alpha-mannosyl-D-glycerate transport via diffusion (extracellular to periplasm), encoded by phoE [b0241] or ompF [b0929] or ompN [b1377] or ompC [b2215].
- L-Methionine [extracellular space] ⇌ L-Methionine [periplasm]. L-methionine transport via diffusion (extracellular to periplasm), encoded by phoE [b0241] or ompF [b0929] or ompN [b1377] or ompC [b2215].
- D-Mannose [extracellular space] ⇌ D-Mannose [periplasm]. D-mannose transport via diffusion (extracellular to periplasm), encoded by phoE [b0241] or ompF [b0929] or ompN [b1377] or ompC [b2215].
- Magnesium [extracellular space] ⇌ Magnesium [periplasm]. Magnesium (Mg+2) transport via diffusion (extracellular to periplasm), encoded by phoE [b0241] or ompF [b0929] or ompN [b1377] or ompC [b2215].
- Minocycline [extracellular space] ⇌ Minocycline [periplasm]. Minocycline transport via diffusion (extracellular to periplasm), encoded by phoE [b0241] or ompF [b0929] or ompN [b1377] or ompC [b2215].
- S-Methyl-L-methionine [extracellular space] ⇌ S-Methyl-L-methionine [periplasm]. S-methyl-L-methionine transport via diffusion (extracellular to periplasm), encoded by phoE [b0241] or ompF [b0929] or ompN [b1377] or ompC [b2215].
- Molybdate [extracellular space] ⇌ Molybdate [periplasm]. Molybdate transport via diffusion (extracellular to periplasm), encoded by phoE [b0241] or ompF [b0929] or ompN [b1377] or ompC [b2215].
- D-Mannitol [extracellular space] ⇌ D-Mannitol [periplasm]. Mannitol transport via diffusion (extracellular to periplasm), encoded by phoE [b0241] or ompF [b0929] or ompN [b1377] or ompC [b2215].
- Manganese [extracellular space] ⇌ Manganese [periplasm]. Manganese (Mn+2) transport via diffusion (extracellular to periplasm), encoded by phoE [b0241] or ompF [b0929] or ompN [b1377] or ompC [b2215].
- Ammonium [extracellular space] ⇌ Ammonium [periplasm]. Ammonia transport via diffusion (extracellular to periplasm), encoded by phoE [b0241] or ompF [b0929] or ompN [b1377] or ompC [b2215].
- Methanesulfonate [extracellular space] ⇌ Methanesulfonate [periplasm]. Methanesulfonate transport via diffusion (extracellular to periplasm), encoded by phoE [b0241] or ompF [b0929] or ompN [b1377] or ompC [b2215].
- Nitrous oxide [extracellular space] ⇌ Nitrous oxide [periplasm]. Nitrious oxide transport via diffusion (extracellular to periplasm), encoded by phoE [b0241] or ompF [b0929] or ompN [b1377] or ompC [b2215].
- Nickel [extracellular space] ⇌ Nickel [periplasm]. Nickel transport via diffusion (extracellular to periplasm), encoded by phoE [b0241] or ompF [b0929] or ompN [b1377] or ompC [b2215].
- Nicotinate [extracellular space] ⇌ Nicotinate [periplasm]. Nicotinic acid transport via diffusion (extracellular to periplasm), encoded by phoE [b0241] or ompF [b0929] or ompN [b1377] or ompC [b2215].
- NMN C11H14N2O8P [extracellular space] ⇌ NMN C11H14N2O8P [periplasm]. NMN transport via diffusion (extracellular to periplasm), encoded by phoE [b0241] or ompF [b0929] or ompN [b1377] or ompC [b2215].
- Nitrite [extracellular space] ⇌ Nitrite [periplasm]. Nitrite transport via diffusion (extracellular to periplasm), encoded by phoE [b0241] or ompF [b0929] or ompN [b1377] or ompC [b2215].
- Nitrate [extracellular space] ⇌ Nitrate [periplasm]. Nitrate transport via diffusion (extracellular to periplasm), encoded by phoE [b0241] or ompF [b0929] or ompN [b1377] or ompC [b2215].
- Sodium [extracellular space] ⇌ Sodium [periplasm]. Sodium transport via diffusion (extracellular to periplasm), encoded by phoE [b0241] or ompF [b0929] or ompN [b1377] or ompC [b2215].
- Nitric oxide [extracellular space] ⇌ Nitric oxide [periplasm]. Nitric oxide transport via diffusion (extracellular to periplasm), encoded by phoE [b0241] or ompF [b0929] or ompN [b1377] or ompC [b2215].
- Ornithine [extracellular space] ⇌ Ornithine [periplasm]. Ornithine transport via diffusion (extracellular to periplasm), encoded by phoE [b0241] or ompF [b0929] or ompN [b1377] or ompC [b2215].
- Orotate C5H3N2O4 [extracellular space] ⇌ Orotate C5H3N2O4 [periplasm]. Orotate transport via diffusion (extracellular to periplasm), encoded by phoE [b0241] or ompF [b0929] or ompN [b1377] or ompC [b2215].
- Phenylacetaldehyde [extracellular space] ⇌ Phenylacetaldehyde [periplasm]. Phenethylacetaldehyde transport via diffusion (extracellular to periplasm), encoded by phoE [b0241] or ompF [b0929] or ompN [b1377] or ompC [b2215].
- Superoxide anion [extracellular space] ⇌ Superoxide anion [periplasm]. Superoxide anion transport via diffusion (extracellular to periplasm), encoded by phoE [b0241] or ompF [b0929] or ompN [b1377] or ompC [b2215].
- O2 [extracellular space] ⇌ O2 [periplasm]. Oxygen transport via diffusion (extracellular to periplasm), encoded by phoE [b0241] or ompF [b0929] or ompN [b1377] or ompC [b2215].
- Octanoate (n-C8:0) [extracellular space] ⇌ Octanoate (n-C8:0) [periplasm]. Octanoate transport via diffusion (extracellular to periplasm), encoded by phoE [b0241] or ompF [b0929] or ompN [b1377] or ompC [b2215].
- Phenethylamine [extracellular space] ⇌ Phenethylamine [periplasm]. Phenethylamine transport via diffusion (extracellular to periplasm), encoded by phoE [b0241] or ompF [b0929] or ompN [b1377] or ompC [b2215].
- L-Phenylalanine [extracellular space] ⇌ L-Phenylalanine [periplasm]. L-phenylalanine transport via diffusion (extracellular to periplasm), encoded by phoE [b0241] or ompF [b0929] or ompN [b1377] or ompC [b2215].
- Phosphate [extracellular space] ⇌ Phosphate [periplasm]. Phosphate transport via diffusion (extracellular to periplasm), encoded by phoE [b0241] or ompF [b0929] or ompN [b1377] or ompC [b2215].
- (R)-Pantothenate [extracellular space] ⇌ (R)-Pantothenate [periplasm]. Pantothenate transport via diffusion (extracellular to periplasm), encoded by phoE [b0241] or ompF [b0929] or ompN [b1377] or ompC [b2215].
- Propanal [extracellular space] ⇌ Propanal [periplasm]. Propanal transport via diffusion (extracellular to periplasm), encoded by phoE [b0241] or ompF [b0929] or ompN [b1377] or ompC [b2215].
- Propionate (n-C3:0) [extracellular space] ⇌ Propionate (n-C3:0) [periplasm]. Propionate transport via diffusion, encoded by phoE [b0241] or ompF [b0929] or ompN [b1377] or ompC [b2215].
- Pyridoxal [extracellular space] ⇌ Pyridoxal [periplasm]. Pyridoxal transport via diffusion (extracellular), encoded by phoE [b0241] or ompF [b0929] or ompN [b1377] or ompC [b2215].
- Phenylpropanoate [extracellular space] ⇌ Phenylpropanoate [periplasm]. 3-phenylpropionate transport via diffusion (extracellular to periplasm), encoded by phoE [b0241] or ompF [b0929] or ompN [b1377] or ompC [b2215].
- Phosphonate [extracellular space] ⇌ Phosphonate [periplasm]. Phosphonate transport via diffusion (extracellular to periplasm), encoded by phoE [b0241] or ompF [b0929] or ompN [b1377] or ompC [b2215].
- L-Prolinylglycine [extracellular space] ⇌ L-Prolinylglycine [periplasm]. L-Prolinylglycine transport via diffusion (extracellular to periplasm), encoded by phoE [b0241] or ompF [b0929] or ompN [b1377] or ompC [b2215].
- L-Proline [extracellular space] ⇌ L-Proline [periplasm]. L-proline transport via diffusion (extracellular to periplasm), encoded by phoE [b0241] or ompF [b0929] or ompN [b1377] or ompC [b2215].
- Psicoselysine [extracellular space] ⇌ Psicoselysine [periplasm]. Psicoselysine transporter via diffusion (extracellular), encoded by phoE [b0241] or ompF [b0929] or ompN [b1377] or ompC [b2215].
- D-Sorbitol [extracellular space] ⇌ D-Sorbitol [periplasm]. D-sorbitol transport via diffusion (extracellular to periplasm), encoded by phoE [b0241] or ompF [b0929] or ompN [b1377] or ompC [b2215].
- O-Phospho-L-serine [extracellular space] ⇌ O-Phospho-L-serine [periplasm]. Phospho-L-serine transport via diffusion (extracellular to periplasm), encoded by phoE [b0241] or ompF [b0929] or ompN [b1377] or ompC [b2215].
- Selenate [extracellular space] ⇌ Selenate [periplasm]. Selenate transport via diffusion (extracellular to periplasm), encoded by phoE [b0241] or ompF [b0929] or ompN [b1377] or ompC [b2215].
- Pyruvate [extracellular space] ⇌ Pyruvate [periplasm]. Pyruvate transport via diffusion (extracellular to periplasm), encoded by phoE [b0241] or ompF [b0929] or ompN [b1377] or ompC [b2215].
- L-Serine [extracellular space] ⇌ L-Serine [periplasm]. L-serine transport via diffusion (extracellular to periplasm), encoded by phoE [b0241] or ompF [b0929] or ompN [b1377] or ompC [b2215].
- Putrescine [extracellular space] ⇌ Putrescine [periplasm]. Putrescine transport via diffusion (extracellular to periplasm), encoded by phoE [b0241] or ompF [b0929] or ompN [b1377] or ompC [b2215].
- Quinate [extracellular space] ⇌ Quinate [periplasm]. Quinate transport via diffusion (extracellular to periplasm), encoded by phoE [b0241] or ompF [b0929] or ompN [b1377] or ompC [b2215].
- Shikimate [extracellular space] ⇌ Shikimate [periplasm]. Shikimate transport via diffusion (extracellular to periplasm), encoded by phoE [b0241] or ompF [b0929] or ompN [b1377] or ompC [b2215].
- Selenite [extracellular space] ⇌ Selenite [periplasm]. Selenite transport via diffusion (extracellular to periplasm), encoded by phoE [b0241] or ompF [b0929] or ompN [b1377] or ompC [b2215].
- Sulfur dioxide [extracellular space] ⇌ Sulfur dioxide [periplasm]. SO2 transport via diffusion (extracellular to periplasm), encoded by phoE [b0241] or ompF [b0929] or ompN [b1377] or ompC [b2215].
- Sulfite [extracellular space] ⇌ Sulfite [periplasm]. Sulfite transport via diffusion (extracellular to periplasm), encoded by phoE [b0241] or ompF [b0929] or ompN [b1377] or ompC [b2215].
- Sulfate [extracellular space] ⇌ Sulfate [periplasm]. Sulfate transport via diffusion (extracellular to periplasm), encoded by phoE [b0241] or ompF [b0929] or ompN [b1377] or ompC [b2215].
- Pyridoxamine [extracellular space] ⇌ Pyridoxamine [periplasm]. Pyridoxamine transport via diffusion (extracellular), encoded by phoE [b0241] or ompF [b0929] or ompN [b1377] or ompC [b2215].
- Pyridoxine [extracellular space] ⇌ Pyridoxine [periplasm]. Pyridoxine transport via diffusion (extracellular), encoded by phoE [b0241] or ompF [b0929] or ompN [b1377] or ompC [b2215].
- Spermidine [extracellular space] ⇌ Spermidine [periplasm]. Spermidine transport via diffusion (extracellular to periplasm), encoded by phoE [b0241] or ompF [b0929] or ompN [b1377] or ompC [b2215].
- Thiamin [extracellular space] ⇌ Thiamin [periplasm]. Thiamine transport via diffusion (extracellular to periplasm), encoded by phoE [b0241] or ompF [b0929] or ompN [b1377] or ompC [b2215].
- L-Threonine O-3-phosphate [extracellular space] ⇌ L-Threonine O-3-phosphate [periplasm]. Phospho-L-threonine transport via diffusion (extracellular to periplasm), encoded by phoE [b0241] or ompF [b0929] or ompN [b1377] or ompC [b2215].
- Succinate [extracellular space] ⇌ Succinate [periplasm]. Succinate transport via diffusion (extracellular to periplasm), encoded by phoE [b0241] or ompF [b0929] or ompN [b1377] or ompC [b2215].
- L-Threonine [extracellular space] ⇌ L-Threonine [periplasm]. L-threonine transport via diffusion (extracellular to periplasm), encoded by phoE [b0241] or ompF [b0929] or ompN [b1377] or ompC [b2215].
- Sucrose C12H22O11 [extracellular space] ⇌ Sucrose C12H22O11 [periplasm]. Sucrose transport transport via diffusion (extracellular to periplasm), encoded by phoE [b0241] or ompF [b0929] or ompN [b1377] or ompC [b2215].
- Thymine C5H6N2O2 [extracellular space] ⇌ Thymine C5H6N2O2 [periplasm]. Thymine transport via diffusion (extracellular to periplasm), encoded by phoE [b0241] or ompF [b0929] or ompN [b1377] or ompC [b2215].
- Alpha-D-Ribose 5-phosphate [extracellular space] ⇌ Alpha-D-Ribose 5-phosphate [periplasm]. Ribose 5-phosphate transport via diffusion (extracellular to periplasm), encoded by phoE [b0241] or ompF [b0929] or ompN [b1377] or ompC [b2215].
- Trimethylamine N-oxide [extracellular space] ⇌ Trimethylamine N-oxide [periplasm]. Trimethylamine N-oxide transport via diffusion (extracellular to periplasm), encoded by phoE [b0241] or ompF [b0929] or ompN [b1377] or ompC [b2215].
- Sulfoacetate [extracellular space] ⇌ Sulfoacetate [periplasm]. Sulfoaceate transport via diffusion (extracellular to periplasm), encoded by phoE [b0241] or ompF [b0929] or ompN [b1377] or ompC [b2215].
- D-tartrate [extracellular space] ⇌ D-tartrate [periplasm]. D-tartrate transport via diffusion (extracellular to periplasm), encoded by phoE [b0241] or ompF [b0929] or ompN [b1377] or ompC [b2215].
- Trimethylamine [extracellular space] ⇌ Trimethylamine [periplasm]. Trimethylamine transport via diffusion (extracellular to periplasm), encoded by phoE [b0241] or ompF [b0929] or ompN [b1377] or ompC [b2215].
- L-tartrate [extracellular space] ⇌ L-tartrate [periplasm]. Tartrate transport via diffusion (extracellular to periplasm), encoded by phoE [b0241] or ompF [b0929] or ompN [b1377] or ompC [b2215].
- Taurine C2H7NO3S [extracellular space] ⇌ Taurine C2H7NO3S [periplasm]. Taurine transport via diffusion (extracellular to periplasm), encoded by phoE [b0241] or ompF [b0929] or ompN [b1377] or ompC [b2215].
- Thiocyanate [extracellular space] ⇌ Thiocyanate [periplasm]. Thiocyanate transport via diffusion (extracellular to periplasm), encoded by phoE [b0241] or ompF [b0929] or ompN [b1377] or ompC [b2215].
- Trehalose [extracellular space] ⇌ Trehalose [periplasm]. Trehalose transport via diffusion (extracellular to periplasm), encoded by phoE [b0241] or ompF [b0929] or ompN [b1377] or ompC [b2215].
- Thymidine C10H14N2O5 [extracellular space] ⇌ Thymidine C10H14N2O5 [periplasm]. Thymidine transport via diffusion (extracellular to periplasm), encoded by phoE [b0241] or ompF [b0929] or ompN [b1377] or ompC [b2215].
- L-Tryptophan [extracellular space] ⇌ L-Tryptophan [periplasm]. L-tryptophan transport via diffusion (extracellular to periplasm), encoded by phoE [b0241] or ompF [b0929] or ompN [b1377] or ompC [b2215].
- Thiosulfate [extracellular space] ⇌ Thiosulfate [periplasm]. Thiosulfate transport via diffusion (extracellular to periplasm), encoded by phoE [b0241] or ompF [b0929] or ompN [b1377] or ompC [b2215].
- Tetracycline [extracellular space] ⇌ Tetracycline [periplasm]. Tetracycline transport via diffusion (extracellular to periplasm), encoded by phoE [b0241] or ompF [b0929] or ompN [b1377] or ompC [b2215].
- Tyramine [extracellular space] ⇌ Tyramine [periplasm]. Tyramine transport via diffusion (extracellular to periplasm), encoded by phoE [b0241] or ompF [b0929] or ompN [b1377] or ompC [b2215].
- Phosphotyrosine [extracellular space] ⇌ Phosphotyrosine [periplasm]. Phopho-L-tyrosine transport via diffusion (extracellular to periplasm), encoded by phoE [b0241] or ompF [b0929] or ompN [b1377] or ompC [b2215].
- L-Tyrosine [extracellular space] ⇌ L-Tyrosine [periplasm]. L-tyrosine transport via diffusion (extracellular to periplasm), encoded by phoE [b0241] or ompF [b0929] or ompN [b1377] or ompC [b2215].
- Tungstate [extracellular space] ⇌ Tungstate [periplasm]. Tungstate transport via diffusion (extracellular to periplasm), encoded by phoE [b0241] or ompF [b0929] or ompN [b1377] or ompC [b2215].
- UDP-N-acetyl-D-glucosamine [extracellular space] ⇌ UDP-N-acetyl-D-glucosamine [periplasm]. UDP-N-acetyl-D-glucosamine transport via diffusion (extracellular to periplasm), encoded by phoE [b0241] or ompF [b0929] or ompN [b1377] or ompC [b2215].
- L-Valine [extracellular space] ⇌ L-Valine [periplasm]. L-valine transport via diffusion (extracellular to periplasm), encoded by phoE [b0241] or ompF [b0929] or ompN [b1377] or ompC [b2215].
- UDP-N-acetyl-D-galactosamine [extracellular space] ⇌ UDP-N-acetyl-D-galactosamine [periplasm]. UDP-N-acetyl-D-galactosamine transport via diffusion (extracellular to periplasm), encoded by phoE [b0241] or ompF [b0929] or ompN [b1377] or ompC [b2215].
- UDPgalactose [extracellular space] ⇌ UDPgalactose [periplasm]. UDPgalactose transport via diffusion (extracellular to periplasm), encoded by phoE [b0241] or ompF [b0929] or ompN [b1377] or ompC [b2215].
- Xanthine [extracellular space] ⇌ Xanthine [periplasm]. Xanthine transport via diffusion (extracellular to periplasm), encoded by phoE [b0241] or ompF [b0929] or ompN [b1377] or ompC [b2215].
- Xanthosine 5'-phosphate [extracellular space] ⇌ Xanthosine 5'-phosphate [periplasm]. XMP transport via diffusion (extracellular to periplasm), encoded by phoE [b0241] or ompF [b0929] or ompN [b1377] or ompC [b2215].
- Xanthosine [extracellular space] ⇌ Xanthosine [periplasm]. Xanthosine transport via diffusion (extracellular to periplasm), encoded by phoE [b0241] or ompF [b0929] or ompN [b1377] or ompC [b2215].
- D-Ribose [extracellular space] ⇌ D-Ribose [periplasm]. Ribose transport via diffusion (extracellular to periplasm), encoded by phoE [b0241] or ompF [b0929] or ompN [b1377] or ompC [b2215].
- UDP-D-glucuronate [extracellular space] ⇌ UDP-D-glucuronate [periplasm]. UDP-D-glucuronate transport via diffusion (extracellular to periplasm), encoded by phoE [b0241] or ompF [b0929] or ompN [b1377] or ompC [b2215].
- L-Xylulose [extracellular space] ⇌ L-Xylulose [periplasm]. L-xylulose transport via diffusion (extracellular to periplasm), encoded by phoE [b0241] or ompF [b0929] or ompN [b1377] or ompC [b2215].
- UDPglucose [extracellular space] ⇌ UDPglucose [periplasm]. UDPglucose transport via diffusion (extracellular to periplasm), encoded by phoE [b0241] or ompF [b0929] or ompN [b1377] or ompC [b2215].
- D-Xylose [extracellular space] ⇌ D-Xylose [periplasm]. D-xylose transport via diffusion (extracellular to periplasm), encoded by phoE [b0241] or ompF [b0929] or ompN [b1377] or ompC [b2215].
- Zinc [extracellular space] ⇌ Zinc [periplasm]. Zinc (Zn+2) transport via diffusion (extracellular to periplasm), encoded by phoE [b0241] or ompF [b0929] or ompN [b1377] or ompC [b2215].
- L-Rhamnose [extracellular space] ⇌ L-Rhamnose [periplasm]. L-rhamnose transport via diffusion (extracellular to periplasm), encoded by phoE [b0241] or ompF [b0929] or ompN [b1377] or ompC [b2215].
- UMP C9H11N2O9P [extracellular space] ⇌ UMP C9H11N2O9P [periplasm]. UMP transport via diffusion (extracellular to periplasm), encoded by phoE [b0241] or ompF [b0929] or ompN [b1377] or ompC [b2215].
- Uracil [extracellular space] ⇌ Uracil [periplasm]. Uracil transport via diffusion (extracellular to periplasm), encoded by phoE [b0241] or ompF [b0929] or ompN [b1377] or ompC [b2215].
- Urea CH4N2O [extracellular space] ⇌ Urea CH4N2O [periplasm]. Urea transport via diffusion (extracellular to periplasm), encoded by phoE [b0241] or ompF [b0929] or ompN [b1377] or ompC [b2215].